L-glutamate degradation II in an organism or community that the file does not name
Subsystem of F_prausnitzii_A2165 (cumbof/muODE), a genome-scale metabolic model of an organism or community that the file does not name. It holds 8 reactions and 5 genes.

reaction | equation | compartment | EC | gene rule | PMID
rxn00260_c0: L-Aspartate:2-oxoglutarate aminotransferase | 2-Oxoglutarate + L-Aspartate <=> L-Glutamate + Oxaloacetate | cytosol | 2.6.1.1, 2.6.1.57, 2.6.1.27 | CP022479_1_1022 or CP022479_1_1476 or CP022479_1_209 | -
rxn00493_c0: L-Phenylalanine:2-oxoglutarate aminotransferase | 2-Oxoglutarate + L-Phenylalanine <=> L-Glutamate + Phenylpyruvate | cytosol | 2.6.1.1, 2.6.1.57, 2.6.1.27 | CP022479_1_1022 or CP022479_1_1476 or CP022479_1_209 | -
rxn00527_c0: L-Tyrosine:2-oxoglutarate aminotransferase | 2-Oxoglutarate + L-Tyrosine <=> L-Glutamate + p-hydroxyphenylpyruvate | cytosol | 2.6.1.1, 2.6.1.57, 2.6.1.27 | CP022479_1_1022 or CP022479_1_1476 or CP022479_1_209 | -
rxn00647_c0: L-Cysteine:2-oxoglutarate aminotransferase | 2-Oxoglutarate + L-Cysteine <=> L-Glutamate + Mercaptopyruvate | cytosol | 2.6.1.1, 2.6.1.57, 2.6.1.27 | CP022479_1_1022 or CP022479_1_1476 or CP022479_1_209 | -
rxn01757_c0: L-Cysteate:2-oxoglutarate aminotransferase | 2-Oxoglutarate + L-Cysteate <=> L-Glutamate + 3-Sulfopyruvate | cytosol | 2.6.1.1, 2.6.1.57, 2.6.1.27 | CP022479_1_1022 or CP022479_1_1476 or CP022479_1_209 | -
rxn01906_c0: 3-Sulfino-L-alanine:2-oxoglutarate aminotransferase | 2-Oxoglutarate + 3-Sulfinoalanine <=> L-Glutamate + 3-Sulfinopyruvate | cytosol | 2.6.1.1, 2.6.1.57, 2.6.1.27 | CP022479_1_1022 or CP022479_1_1476 or CP022479_1_209 | -
rxn15507_c0: L-erythro-4-Hydroxyglutamate:2-oxoglutarate aminotransferase | 2-Oxoglutarate + (2S,4R)-2-amino-4-hydroxypentanedioate <=> L-Glutamate + (2R)-2-hydroxy-4-oxopentanedioate | cytosol | 2.6.1.1, 2.6.1.57, 2.6.1.27 | CP022479_1_1022 or CP022479_1_1476 or CP022479_1_209 | -
rxn00347_c0: L-Aspartate ammonia-lyase | L-Aspartate => NH3 + Fumarate | cytosol | 3.5.1.38, 3.5.1.1 | CP022479_1_1787 or CP022479_1_859 | -